One subsystem of AGORA2 Escherichia coli KTE180, a genome-scale metabolic model of Escherichia coli KTE180, version 2.01: 13 reactions and 14 genes.

reaction | equation | compartment | EC | gene rule | PMID
adenylsuccinate lyase | N6-(1,2-Dicarboxyethyl)-AMP ⇌ AMP + Fumarate | cytosol | 4.3.2.2 | (WKY_RS18100 or WP_000423737.1) or (WKY_RS18100 or WP_000423737.1) | -
adenylosuccinate lyase | (S)-2-[5-Amino-1-(5-phospho-D-ribosyl)imidazole-4-carboxamido]succinate ⇌ 5-Amino-1-(5-Phospho-D-ribosyl)imidazole-4-carboxamide + Fumarate | cytosol | 4.3.2.2 | (WP_000423737.1 or WKY_RS18100) or (WP_000423737.1 or WKY_RS18100) | -
Phosphoribosylaminoimidazolecarboxamide Formyltransferase | 10-Formyltetrahydrofolate + 5-Amino-1-(5-Phospho-D-ribosyl)imidazole-4-carboxamide ⇌ 5-Formamido-1-(5-phospho-D-ribosyl)imidazole-4-carboxamide + 5,6,7,8-Tetrahydrofolate | cytosol | 2.1.2.3 | 1169404.3.4385_12.peg | -
IMP Cyclohydrolase | Water + IMP ⇌ 5-Formamido-1-(5-phospho-D-ribosyl)imidazole-4-carboxamide | cytosol | 2.1.2.3, 3.5.4.10 | 1169404.3.4385_12.peg | -
Glutamine Phosphoribosyldiphosphate Amidotransferase | L-glutamine + Water + 5-Phospho-alpha-D-ribose 1-diphosphate → L-glutamate + Diphosphate + 5-Phospho-beta-D-ribosylamine | cytosol | 2.4.2.14 | 1169404.3.2582.peg | -
phosphoribosylglycinamide synthetase | ATP + Glycine + 5-Phospho-beta-D-ribosylamine → ADP + N1-(5-Phospho-D-ribosyl)glycinamide + proton + hydrogenphosphate | cytosol | 6.3.4.13 | 1169404.3.4384.peg | -
phosphoribosylglycinamide formyltransferase, irreversible | 10-Formyltetrahydrofolate + N1-(5-Phospho-D-ribosyl)glycinamide → N2-Formyl-N1-(5-phospho-D-ribosyl)glycinamide + proton + 5,6,7,8-Tetrahydrofolate | cytosol | 2.1.2.2 | 1169404.3.2736_3.peg | -
Phosphoribosylformylglycinamidine Synthase | ATP + N2-Formyl-N1-(5-phospho-D-ribosyl)glycinamide + L-glutamine + Water → ADP + 2-(Formamido)-N1-(5-phospho-D-ribosyl)acetamidine + L-glutamate + proton + hydrogenphosphate | cytosol | 6.3.5.3 | 1169404.3.2820_5_6.peg or 1169404.3.2820_5_6.peg | -
phosphoribosylaminoimidazole synthase | ATP + 2-(Formamido)-N1-(5-phospho-D-ribosyl)acetamidine → ADP + 5-amino-1-(5-phospho-D-ribosyl)imidazole + 2 proton + hydrogenphosphate | cytosol | 6.3.3.1 | 1169404.3.2735_8.peg | -
Phosphoribosylaminoimidazole carboxylase | 5-amino-1-(5-phospho-D-ribosyl)imidazole + ATP + Bicarbonate → 5-amino-1-(5-phospho-D-ribosyl)imidazole-4-carboxylate + ADP + proton + hydrogenphosphate | cytosol | 4.1.1.21 | 1169404.3.582_15.peg or 1169404.3.583_22.peg | -
phosphoribosylaminoimidazolesuccinocarboxamide synthase | 5-amino-1-(5-phospho-D-ribosyl)imidazole-4-carboxylate + L-aspartate + ATP → (S)-2-[5-Amino-1-(5-phospho-D-ribosyl)imidazole-4-carboxamido]succinate + ADP + proton + hydrogenphosphate | cytosol | 6.3.2.6 | 1169404.3.2724_10.peg | -
GAR transformylase-T | ATP + Formate + N1-(5-Phospho-D-ribosyl)glycinamide → ADP + N2-Formyl-N1-(5-phospho-D-ribosyl)glycinamide + proton + hydrogenphosphate | cytosol | 2.1.2.- | WKY_RS14490 or WP_000173466.1 | -
Insosine Kinase | ATP + Inosine → ADP + proton + IMP | cytosol | 2.7.1.73 | WKY_RS21580 | -

Genes: WKY_RS18100, WP_000423737.1, 1169404.3.4385_12.peg, 1169404.3.582_15.peg, 1169404.3.583_22.peg, 1169404.3.2736_3.peg, WKY_RS14490, WP_000173466.1, 1169404.3.2582.peg, WKY_RS21580, 1169404.3.4384.peg, 1169404.3.2735_8.peg, 1169404.3.2724_10.peg, 1169404.3.2820_5_6.peg

Subsystem: Purine synthesis